Pathway: Carbon metabolism - Bifidobacterium thermophilum
KEGG pathway btp01200
Organism: Bifidobacterium thermophilum (Prokaryotes > Bacteria > Actinomycetota > Bifidobacterium)
Derived from the reference map by orthology, which does not show that the pathway is active here.
Class: Pathway map

Carbon metabolism is the most basic aspect of life. This map presents an overall view of central carbon metabolism, where the number of carbons is shown for each compound denoted by a circle, excluding a cofactor (CoA, CoM, THF, or THMPT) that is replaced by an asterisk. The map contains carbon utilization pathways of glycolysis (map00010), pentose phosphate pathway (map00030), and citrate cycle (map00020), and six known carbon fixation pathways (map00710 and map00720) as well as some pathways of methane metabolism (map00680). The six carbon fixation pathways are: (1) reductive pentose phosphate cycle (Calvin cycle) in plants and cyanobacteria that perform oxygenic photosynthesis, (2) reductive citrate cycle in photosynthetic green sulfur bacteria and some chemolithoautotrophs, (3) 3-hydroxypropionate bi-cycle in photosynthetic green nonsulfur bacteria, two variants of 4-hydroxybutyrate pathways in Crenarchaeota called (4) hydroxypropionate-hydroxybutyrate cycle and (5) dicarboxylate-hydroxybutyrate cycle, and (6) reductive acetyl-CoA pathway in methanogenic bacteria.

## Pentose phosphate pathway (Pentose phosphate cycle) (module M00004, complete in this genome)
(1) beta-D-Glucose 6-phosphate => D-Glucono-1,5-lactone 6-phosphate. beta-D-Glucose 6-phosphate + NADP+ <=> D-Glucono-1,5-lactone 6-phosphate + NADPH + H+ (R02736, EC 1.1.1.363, 1.1.1.49). Catalysed by glucose-6-phosphate 1-dehydrogenase: D805_0185. Alternatively: beta-D-Glucose 6-phosphate + NAD+ <=> D-Glucono-1,5-lactone 6-phosphate + NADH + H+ (R10907, EC 1.1.1.363). Catalysed by glucose-6-phosphate 1-dehydrogenase: D805_0185.
(2) D-Glucono-1,5-lactone 6-phosphate => 6-Phospho-D-gluconate. D-Glucono-1,5-lactone 6-phosphate + H2O <=> 6-Phospho-D-gluconate (R02035, EC 3.1.1.31). Catalysed by 6-phosphogluconolactonase: D805_0182.
(3) 6-Phospho-D-gluconate => D-Ribulose 5-phosphate. 6-Phospho-D-gluconate + NADP+ <=> D-Ribulose 5-phosphate + CO2 + NADPH + H+ (R01528, EC 1.1.1.44). Catalysed by 6-phosphogluconate dehydrogenase: D805_0181. Alternatively: 6-Phospho-D-gluconate + NAD+ <=> D-Ribulose 5-phosphate + CO2 + NADH + H+ (R10221, EC 1.1.1.343). Catalysed by 6-phosphogluconate dehydrogenase: D805_0181.
(4) D-Ribulose 5-phosphate <=> D-Xylulose 5-phosphate (R01529, EC 5.1.3.1). Catalysed by ribulose-phosphate 3-epimerase: D805_1024.
(5) From the product of step 3: D-Ribulose 5-phosphate <=> D-Ribose 5-phosphate. D-Ribose 5-phosphate <=> D-Ribulose 5-phosphate (R01056, EC 5.3.1.6). Catalysed by ribose 5-phosphate isomerase A: D805_1411.
(6) D-Ribose 5-phosphate + D-Xylulose 5-phosphate <=> Sedoheptulose 7-phosphate + D-Glyceraldehyde 3-phosphate. Sedoheptulose 7-phosphate + D-Glyceraldehyde 3-phosphate <=> D-Ribose 5-phosphate + D-Xylulose 5-phosphate (R01641, EC 2.2.1.1). Catalysed by transketolase: D805_1069.
(7) Sedoheptulose 7-phosphate + D-Glyceraldehyde 3-phosphate <=> D-Erythrose 4-phosphate + D-Fructose 6-phosphate (R08575, EC 2.2.1.2). Catalysed by transaldolase: D805_1070.
(8) D-Erythrose 4-phosphate + D-Xylulose 5-phosphate <=> D-Fructose 6-phosphate + D-Glyceraldehyde 3-phosphate. D-Fructose 6-phosphate + D-Glyceraldehyde 3-phosphate <=> D-Erythrose 4-phosphate + D-Xylulose 5-phosphate (R01067, EC 2.2.1.1). Catalysed by transketolase: D805_1069.
(9) D-Fructose 6-phosphate <=> alpha-D-Glucose 6-phosphate. alpha-D-Glucose 6-phosphate <=> D-Fructose 6-phosphate (R13199, EC 5.3.1.9). Catalysed by glucose-6-phosphate isomerase: pgi (D805_0324).
(10) alpha-D-Glucose 6-phosphate <=> beta-D-Glucose 6-phosphate (R02739, EC 5.3.1.9). Catalysed by glucose-6-phosphate isomerase: pgi.

## Glycolysis, core module involving three-carbon compounds (module M00002, complete in this genome)
(1) Glycerone phosphate <=> D-Glyceraldehyde 3-phosphate. D-Glyceraldehyde 3-phosphate <=> Glycerone phosphate (R01015, EC 5.3.1.1). Catalysed by triosephosphate isomerase (TIM): tpiA (D805_1074).
(2) D-Glyceraldehyde 3-phosphate <=> 3-Phospho-D-glyceroyl phosphate. D-Glyceraldehyde 3-phosphate + Orthophosphate + NAD+ <=> 3-Phospho-D-glyceroyl phosphate + NADH + H+ (R01061, EC 1.2.1.12). Catalysed by glyceraldehyde 3-phosphate dehydrogenase (phosphorylating): D805_0669.
(3) 3-Phospho-D-glyceroyl phosphate <=> 3-Phospho-D-glycerate. ATP + 3-Phospho-D-glycerate <=> ADP + 3-Phospho-D-glyceroyl phosphate (R01512, EC 2.7.2.3). Catalysed by phosphoglycerate kinase: pgk (D805_1075).
(4) 3-Phospho-D-glycerate <=> 2-Phospho-D-glycerate. 2-Phospho-D-glycerate <=> 3-Phospho-D-glycerate (R01518, EC 5.4.2.11). Catalysed by 2,3-bisphosphoglycerate-dependent phosphoglycerate mutase: gpmA (D805_1366).
(5) 2-Phospho-D-glycerate <=> Phosphoenolpyruvate. 2-Phospho-D-glycerate <=> Phosphoenolpyruvate + H2O (R00658, EC 4.2.1.11). Catalysed by enolase 1/2/3: eno (D805_0822).
(6) Phosphoenolpyruvate => Pyruvate. ATP + Pyruvate <=> ADP + Phosphoenolpyruvate (R00200, EC 2.7.1.40). Catalysed by pyruvate kinase: D805_0880.

## Serine biosynthesis, glycerate-3P => serine (module M00020, complete in this genome)
(1) 3-Phospho-D-glycerate => 3-Phosphonooxypyruvate. 3-Phospho-D-glycerate + NAD+ <=> 3-Phosphonooxypyruvate + NADH + H+ (R01513, EC 1.1.1.95). Catalysed by D-3-phosphoglycerate dehydrogenase / 2-oxoglutarate reductase: D805_0602.
(2) 3-Phosphonooxypyruvate => O-Phospho-L-serine. O-Phospho-L-serine + 2-Oxoglutarate <=> 3-Phosphonooxypyruvate + L-Glutamate (R04173, EC 2.6.1.52). Catalysed by phosphoserine aminotransferase: D805_1360.
(3) O-Phospho-L-serine => L-Serine. O-Phospho-L-serine + H2O <=> L-Serine + Orthophosphate (R00582, EC 3.1.3.3). Catalysed by phosphoserine phosphatase: D805_1154.

## Citrate cycle, first carbon oxidation, oxaloacetate => 2-oxoglutarate (module M00010, complete in this genome)
(1) Oxaloacetate + Acetyl-CoA <=> Citrate. Citrate + CoA <=> Acetyl-CoA + H2O + Oxaloacetate (R00351, EC 2.3.3.1). Catalysed by citrate synthase: D805_1275.
(2) Citrate => Isocitrate. Citrate <=> cis-Aconitate + H2O (R01325, EC 4.2.1.3). Catalysed by aconitate hydratase: D805_0711. Then: Isocitrate <=> cis-Aconitate + H2O (R01900, EC 4.2.1.3). Catalysed by aconitate hydratase: D805_0711. Alternatively: Citrate <=> Isocitrate (R01324, EC 4.2.1.3). Catalysed by aconitate hydratase: D805_0711.
(3) Isocitrate => 2-Oxoglutarate. Isocitrate + NADP+ <=> Oxalosuccinate + NADPH + H+ (R01899, EC 1.1.1.42). Catalysed by isocitrate dehydrogenase: D805_1006. Then: Oxalosuccinate <=> 2-Oxoglutarate + CO2 (R00268, EC 1.1.1.42). Catalysed by isocitrate dehydrogenase: D805_1006. Alternatively: Isocitrate + NADP+ <=> 2-Oxoglutarate + CO2 + NADPH + H+ (R00267, EC 1.1.1.42). Catalysed by isocitrate dehydrogenase: D805_1006.

## Phosphate acetyltransferase-acetate kinase pathway, acetyl-CoA => acetate (module M00579, complete in this genome)
(1) Acetyl-CoA <=> Acetyl phosphate. Acetyl-CoA + Orthophosphate <=> CoA + Acetyl phosphate (R00230, EC 2.3.1.8). Catalysed by phosphate acetyltransferase: D805_0896.
(2) Acetyl phosphate <=> Acetate. ATP + Acetate <=> ADP + Acetyl phosphate (R00315, EC 2.7.2.1). Catalysed by acetate kinase: D805_0895.

## Reductive pentose phosphate cycle (Calvin cycle) (module M00165, partly present)
(1) CO2 + D-Ribulose 1,5-bisphosphate => 3-Phospho-D-glycerate. Reaction R00024. No gene is listed for this step.
(2) 3-Phospho-D-glycerate <=> 3-Phospho-D-glyceroyl phosphate. Reaction R01512 (pgk), as in step 3 of module M00002.
(3) 3-Phospho-D-glyceroyl phosphate <=> D-Glyceraldehyde 3-phosphate. Reaction R01061 (D805_0669), as in step 2 of module M00002.
(4) D-Glyceraldehyde 3-phosphate <=> Glycerone phosphate. Reaction R01015 (tpiA), as in step 1 of module M00002.
(5) D-Glyceraldehyde 3-phosphate + Glycerone phosphate <=> D-Fructose 1,6-bisphosphate. D-Fructose 1,6-bisphosphate <=> Glycerone phosphate + D-Glyceraldehyde 3-phosphate (R01068, EC 4.1.2.13). Catalysed by fructose-bisphosphate aldolase, class II: D805_0098.
(6) D-Fructose 1,6-bisphosphate => D-Fructose 6-phosphate. Reaction R00762. No gene is listed for this step.
(7) D-Fructose 6-phosphate + D-Glyceraldehyde 3-phosphate <=> D-Erythrose 4-phosphate + D-Xylulose 5-phosphate. Reaction R01067 (D805_1069), as in step 8 of module M00004.
(8) D-Erythrose 4-phosphate + Glycerone phosphate => Sedoheptulose 1,7-bisphosphate. Sedoheptulose 1,7-bisphosphate <=> Glycerone phosphate + D-Erythrose 4-phosphate (R01829, EC 4.1.2.13). Catalysed by fructose-bisphosphate aldolase, class II: D805_0098.
(9) From the product of step 7: D-Erythrose 4-phosphate + D-Fructose 6-phosphate <=> Sedoheptulose 7-phosphate + D-Glyceraldehyde 3-phosphate. Reaction R08575 (D805_1070), as in step 7 of module M00004.
(10) From the product of step 8: Sedoheptulose 1,7-bisphosphate => Sedoheptulose 7-phosphate. Reaction R01845. No gene is listed for this step.
(11) Sedoheptulose 7-phosphate + D-Glyceraldehyde 3-phosphate <=> D-Ribose 5-phosphate + D-Xylulose 5-phosphate. Reaction R01641 (D805_1069), as in step 6 of module M00004.
(12) D-Ribose 5-phosphate <=> D-Ribulose 5-phosphate. Reaction R01056 (D805_1411), as in step 5 of module M00004.
(13) From the product of step 11: D-Xylulose 5-phosphate <=> D-Ribulose 5-phosphate. Reaction R01529 (D805_1024), as in step 4 of module M00004.
(14) D-Ribulose 5-phosphate => D-Ribulose 1,5-bisphosphate. Reaction R01523. No gene is listed for this step.

## Further reactions
Acetyl-CoA => Malonyl-CoA. ATP + Acetyl-CoA + HCO3- <=> ADP + Orthophosphate + Malonyl-CoA (R00742, EC 6.4.1.2). Catalysed by acetyl-CoA/propionyl-CoA/long-chain acyl-CoA carboxylase, biotin carboxylase, biotin carboxyl carrier protein: D805_1223, D805_1520.
Propanoyl-CoA => (S)-Methylmalonyl-CoA. ATP + Propanoyl-CoA + HCO3- <=> ADP + Orthophosphate + (S)-Methylmalonyl-CoA (R01859, EC 6.4.1.3). Catalysed by propionyl-CoA carboxylase beta subunit: D805_1519; acetyl-CoA/propionyl-CoA/long-chain acyl-CoA carboxylase, biotin carboxylase, biotin carboxyl carrier protein: D805_1223, D805_1520.
Succinate <=> Fumarate. Quinone + Succinate <=> Hydroquinone + Fumarate (R02164, EC 1.3.5.1). Catalysed by succinate dehydrogenase flavoprotein subunit: D805_0781; succinate dehydrogenase iron-sulfur subunit: D805_0780.
Phosphoenolpyruvate => Oxaloacetate. Orthophosphate + Oxaloacetate <=> H2O + Phosphoenolpyruvate + CO2 (R00345, EC 4.1.1.31). Catalysed by phosphoenolpyruvate carboxylase: D805_0023.
Succinate <=> Succinyl-CoA. ATP + Succinate + CoA <=> ADP + Orthophosphate + Succinyl-CoA (R00405, EC 6.2.1.5). Catalysed by succinyl-CoA synthetase alpha subunit: D805_1049; succinyl-CoA synthetase beta subunit: D805_1050.
alpha-D-Glucose => alpha-D-Glucose 6-phosphate. Polyphosphate + alpha-D-Glucose <=> Polyphosphate + alpha-D-Glucose 6-phosphate (R02189, EC 2.7.1.63). Catalysed by polyphosphate glucokinase: D805_1788.
Glycine => Ammonia. Glycine + Tetrahydrofolate + NAD+ <=> 5,10-Methylenetetrahydrofolate + Ammonia + CO2 + NADH + H+ (R01221, EC 1.4.1.27). Catalysed by dihydrolipoyl dehydrogenase: D805_1779; glycine cleavage system H protein: D805_0423.
Formate + Tetrahydrofolate => 10-Formyltetrahydrofolate. Tetrahydrofolate + Formate + ATP <=> ADP + Orthophosphate + 10-Formyltetrahydrofolate (R00943, EC 6.3.4.3). Catalysed by formate--tetrahydrofolate ligase: D805_0252.
10-Formyltetrahydrofolate => 5,10-Methenyltetrahydrofolate. 5,10-Methenyltetrahydrofolate + H2O <=> 10-Formyltetrahydrofolate + H+ (R01655, EC 3.5.4.9). Catalysed by methylenetetrahydrofolate dehydrogenase (NADP+) / methenyltetrahydrofolate cyclohydrolase: D805_0875.
5,10-Methenyltetrahydrofolate => 5,10-Methylenetetrahydrofolate. 5,10-Methylenetetrahydrofolate + NADP+ <=> 5,10-Methenyltetrahydrofolate + NADPH (R01220, EC 1.5.1.5). Catalysed by methylenetetrahydrofolate dehydrogenase (NADP+) / methenyltetrahydrofolate cyclohydrolase: D805_0875.
5,10-Methylenetetrahydrofolate => 5-Methyltetrahydrofolate. 5-Methyltetrahydrofolate + NAD+ <=> 5,10-Methylenetetrahydrofolate + NADH + H+ (R07168, EC 1.5.1.54). Catalysed by methylenetetrahydrofolate reductase (NADH): D805_1096.
Dihydrolipoylprotein => Lipoylprotein. Dihydrolipoylprotein + NAD+ <=> Lipoylprotein + NADH + H+ (R03815, EC 1.8.1.4). Catalysed by dihydrolipoyl dehydrogenase: D805_1779.
L-Serine => O-Acetyl-L-serine. L-Serine + Acetyl-CoA <=> O-Acetyl-L-serine + CoA (R00586, EC 2.3.1.30). Catalysed by serine O-acetyltransferase: D805_0367.
D-Ribose 5-phosphate <=> 5-Phospho-alpha-D-ribose 1-diphosphate. ATP + D-Ribose 5-phosphate <=> AMP + 5-Phospho-alpha-D-ribose 1-diphosphate (R01049, EC 2.7.6.1). Catalysed by ribose-phosphate pyrophosphokinase: D805_0231, D805_1736.
(Z)-But-2-ene-1,2,3-tricarboxylate <=> (2S,3R)-3-Hydroxybutane-1,2,3-tricarboxylate. (2S,3R)-3-Hydroxybutane-1,2,3-tricarboxylate <=> (Z)-But-2-ene-1,2,3-tricarboxylate + H2O (R04425, EC 4.2.1.99). Catalysed by aconitate hydratase A / 2-methylisocitrate dehydratase: D805_0711.
Pyruvate => Acetyl-CoA. Pyruvate + CoA + NAD+ <=> Acetyl-CoA + CO2 + NADH + H+ (R00209, EC 1.2.1.104). Catalysed by dihydrolipoyl dehydrogenase: D805_1779.
Succinate semialdehyde <=> 4-Hydroxybutanoic acid. 4-Hydroxybutanoic acid + NAD+ <=> Succinate semialdehyde + NADH + H+ (R01644, EC 1.1.1.61). Catalysed by 4-hydroxybutyrate dehydrogenase: D805_1109.
2-Oxoglutarate => Succinyl-CoA. 2-Oxoglutarate + CoA + NAD+ <=> Succinyl-CoA + CO2 + NADH + H+ (R08549, EC 1.2.1.105). Catalysed by dihydrolipoyl dehydrogenase: D805_1779.
alpha-D-Glucose 6-phosphate <=> beta-D-Fructose 6-phosphate (R02740, EC 5.3.1.9). Catalysed by glucose-6-phosphate isomerase: pgi.
L-Serine => Ammonia + Pyruvate. L-Serine <=> Pyruvate + Ammonia (R00220, EC 4.3.1.17, 4.3.1.19). Catalysed by L-serine dehydratase: D805_0847; threonine dehydratase: D805_1796.

## Modules complete in this genome
Serine biosynthesis, glycerate-3P => serine (M00020)
Citrate cycle, first carbon oxidation, oxaloacetate => 2-oxoglutarate (M00010)
Glycolysis, core module involving three-carbon compounds (M00002)
Pentose phosphate pathway (Pentose phosphate cycle) (M00004)
PRPP biosynthesis, ribose-5P => PRPP (M00005)
Pentose phosphate pathway, oxidative phase, glucose-6P => ribulose-5P (M00006)
Pentose phosphate pathway, non-oxidative phase, fructose-6P => ribose-5P (M00007)
Phosphate acetyltransferase-acetate kinase pathway, acetyl-CoA => acetate (M00579)
